A KEGG organism pathway
Organism: Komagataeibacter medellinensis (Prokaryotes > Bacteria > Alphaproteobacteria > Komagataeibacter) (part 3 of 6)
Genes are placed on KEGG's reference pathway by orthology. The organism may not use every step.

## Reaction sequence 39
1) D-Fructose 6-phosphate <=> D-Mannose 6-phosphate. D-Mannose 6-phosphate <=> D-Fructose 6-phosphate (R00772, EC 5.3.1.8). Catalysed by mannose-1-phosphate guanylyltransferase / mannose-6-phosphate isomerase: GLX_23760, GLX_27800.
2) D-Mannose 6-phosphate <=> D-Mannose 1-phosphate (R01818, EC 5.4.2.8). Catalysed by phosphomannomutase: GLX_03660, GLX_05640.
3) D-Mannose 1-phosphate <=> GDP-mannose. GTP + D-Mannose 1-phosphate <=> Diphosphate + GDP-mannose (R00885, EC 2.7.7.13). Catalysed by mannose-1-phosphate guanylyltransferase / mannose-6-phosphate isomerase: GLX_23760, GLX_27800.

## Reaction sequence 40
1) L-Glutamate <=> gamma-L-Glutamyl-L-cysteine. ATP + L-Glutamate + L-Cysteine <=> ADP + Orthophosphate + gamma-L-Glutamyl-L-cysteine (R00894, EC 6.3.2.2). Catalysed by glutamate---cysteine ligase: GLX_06340.
2) gamma-L-Glutamyl-L-cysteine <=> Glutathione. ATP + gamma-L-Glutamyl-L-cysteine + Glycine <=> ADP + Orthophosphate + Glutathione (R00497, EC 6.3.2.3). Catalysed by glutathione synthase: GLX_26180.

## Reaction sequence 41
1) UDP-glucose <=> UDP-glucuronate. UDP-glucose + H2O + 2 NAD+ <=> UDP-glucuronate + 2 NADH + 2 H+ (R00286, EC 1.1.1.22). Catalysed by UDPglucose 6-dehydrogenase: GLX_27790.
2) UDP-glucuronate <=> UDP-D-galacturonate (R01385, EC 5.1.3.6). Catalysed by UDP-glucuronate 4-epimerase: GLX_11850.

## Reaction sequence 42 (genes listed for only part of it)
1) CO2 + D-Ribulose 1,5-bisphosphate <=> 3-Phospho-D-glycerate. Reaction R00024. No gene is listed for this step.
2) 3-Phospho-D-glycerate <=> 3-Phospho-D-glyceroyl phosphate. Reaction R01512 (GLX_24630), as in step 3 of reaction sequence 16.
3) 3-Phospho-D-glyceroyl phosphate <=> D-Glyceraldehyde 3-phosphate. Reaction R01061 (GLX_24640), as in step 2 of reaction sequence 16.
4) D-Glyceraldehyde 3-phosphate <=> Glycerone phosphate. Reaction R01015 (GLX_07630), as in step 1 of reaction sequence 16.
5) D-Glyceraldehyde 3-phosphate + Glycerone phosphate <=> D-Fructose 1,6-bisphosphate. D-Fructose 1,6-bisphosphate <=> Glycerone phosphate + D-Glyceraldehyde 3-phosphate (R01068, EC 4.1.2.13). Catalysed by fructose-bisphosphate aldolase, class I: GLX_02230; fructose-bisphosphate aldolase, class II: GLX_02880.
6) D-Fructose 1,6-bisphosphate <=> D-Fructose 6-phosphate. D-Fructose 1,6-bisphosphate + H2O <=> D-Fructose 6-phosphate + Orthophosphate (R00762, EC 3.1.3.11). Catalysed by fructose-1,6-bisphosphatase II / sedoheptulose-1,7-bisphosphatase: GLX_02870.
7) D-Fructose 6-phosphate + D-Glyceraldehyde 3-phosphate <=> D-Erythrose 4-phosphate + D-Xylulose 5-phosphate. Reaction R01067 (GLX_20700, GLX_24650), as in step 8 of reaction sequence 3.
8) D-Erythrose 4-phosphate + Glycerone phosphate <=> Sedoheptulose 1,7-bisphosphate. Sedoheptulose 1,7-bisphosphate <=> Glycerone phosphate + D-Erythrose 4-phosphate (R01829, EC 4.1.2.13). Catalysed by fructose-bisphosphate aldolase, class I: GLX_02230; fructose-bisphosphate aldolase, class II: GLX_02880.
9) From the product of step 7: D-Erythrose 4-phosphate + D-Fructose 6-phosphate <=> Sedoheptulose 7-phosphate + D-Glyceraldehyde 3-phosphate. Reaction R08575 (GLX_20710), as in step 7 of reaction sequence 3.
10) From the product of step 8: Sedoheptulose 1,7-bisphosphate <=> Sedoheptulose 7-phosphate. Sedoheptulose 1,7-bisphosphate + H2O <=> Sedoheptulose 7-phosphate + Orthophosphate (R01845, EC 3.1.3.11, 3.1.3.37). Catalysed by fructose-1,6-bisphosphatase II / sedoheptulose-1,7-bisphosphatase: GLX_02870.
11) Sedoheptulose 7-phosphate + D-Glyceraldehyde 3-phosphate <=> D-Ribose 5-phosphate + D-Xylulose 5-phosphate. Reaction R01641 (GLX_20700, GLX_24650), as in step 6 of reaction sequence 3.
12) D-Ribose 5-phosphate <=> D-Ribulose 5-phosphate. Reaction R01056 (GLX_20770), as in step 5 of reaction sequence 3.
13) From the product of step 11: D-Xylulose 5-phosphate <=> D-Ribulose 5-phosphate. Reaction R01529 (GLX_23930), as in step 4 of reaction sequence 3.
14) D-Ribulose 5-phosphate <=> D-Ribulose 1,5-bisphosphate. Reaction R01523. No gene is listed for this step.

## Reaction sequence 43 (genes listed for only part of it)
1) Uroporphyrinogen III <=> Precorrin 2. 2 S-Adenosyl-L-methionine + Uroporphyrinogen III <=> 2 S-Adenosyl-L-homocysteine + Precorrin 2 (R03194, EC 2.1.1.107). Catalysed by uroporphyrin-III C-methyltransferase / precorrin-2 dehydrogenase / sirohydrochlorin ferrochelatase: GLX_14750.
2) Precorrin 2 <=> Sirohydrochlorin. Precorrin 2 + NAD+ <=> Sirohydrochlorin + NADH + H+ (R03947, EC 1.3.1.76). Catalysed by uroporphyrin-III C-methyltransferase / precorrin-2 dehydrogenase / sirohydrochlorin ferrochelatase: GLX_14750.
3) Sirohydrochlorin <=> Cobalt-sirohydrochlorin. Reaction R05807. No gene is listed for this step.
4) Cobalt-sirohydrochlorin <=> Cobalt-factor III. Cobalt-sirohydrochlorin + S-Adenosyl-L-methionine <=> Cobalt-factor III + S-Adenosyl-L-homocysteine (R05808, EC 2.1.1.151). Catalysed by precorrin-2/cobalt-factor-2 C20-methyltransferase: GLX_19970.
5) Cobalt-factor III <=> Cobalt-precorrin 4. S-Adenosyl-L-methionine + Cobalt-factor III + Reduced acceptor <=> S-Adenosyl-L-homocysteine + Cobalt-precorrin 4 + Acceptor (R11580, EC 2.1.1.272). Catalysed by precorrin-3B C17-methyltransferase / cobalt-factor III methyltransferase: GLX_19960.
6) Cobalt-precorrin 4 <=> Cobalt-precorrin 5A. Cobalt-precorrin 4 + S-Adenosyl-L-methionine <=> Cobalt-precorrin 5A + S-Adenosyl-L-homocysteine (R05810, EC 2.1.1.271). Catalysed by precorrin-4/cobalt-precorrin-4 C11-methyltransferase: GLX_19920.
7) Cobalt-precorrin 5A <=> Cobalt-precorrin 5B. Cobalt-precorrin 5A + H2O <=> Cobalt-precorrin 5B + Acetaldehyde (R07772, EC 3.7.1.12). Catalysed by cobalt-precorrin 5A hydrolase: GLX_19930.
8) Cobalt-precorrin 5B <=> Cobalt-precorrin 6. Cobalt-precorrin 5B + S-Adenosyl-L-methionine <=> Cobalt-precorrin 6 + S-Adenosyl-L-homocysteine (R07773, EC 2.1.1.195). Catalysed by cobalt-precorrin-5B (C1)-methyltransferase: GLX_19910.
9) Cobalt-precorrin 6 <=> Cobalt-dihydro-precorrin 6. Cobalt-precorrin 6 + NADH + H+ <=> Cobalt-dihydro-precorrin 6 + NAD+ (R05812, EC 1.3.1.106). Catalysed by precorrin-6A/cobalt-precorrin-6A reductase: GLX_19950.
10) Cobalt-dihydro-precorrin 6 <=> Cobalt-precorrin 7. Cobalt-dihydro-precorrin 6 + S-Adenosyl-L-methionine <=> Cobalt-precorrin 7 + S-Adenosyl-L-homocysteine + CO2 (R07774, EC 2.1.1.196). Catalysed by precorrin-6B C5,15-methyltransferase / cobalt-precorrin-6B C5,C15-methyltransferase: GLX_19940.
11) Cobalt-precorrin 7 <=> Cobalt-precorrin 8. Cobalt-precorrin 7 + S-Adenosyl-L-methionine <=> Cobalt-precorrin 8 + S-Adenosyl-L-homocysteine (R07775, EC 2.1.1.289). Catalysed by precorrin-6B C5,15-methyltransferase / cobalt-precorrin-6B C5,C15-methyltransferase: GLX_19940.
12) Cobalt-precorrin 8 <=> Cobyrinate (R05814, EC 5.4.99.60). Catalysed by precorrin-8X/cobalt-precorrin-8 methylmutase: GLX_19980.
13) Cobyrinate <=> Cob(II)yrinate a,c diamide. Cobyrinate + 2 L-Glutamine + 2 ATP + 2 H2O <=> Cob(II)yrinate a,c diamide + 2 L-Glutamate + 2 ADP + 2 Orthophosphate (R05815, EC 6.3.5.11). Catalysed by cobyrinic acid a,c-diamide synthase: GLX_19900.

## Reaction sequence 44 (genes listed for only part of it)
1) Uroporphyrinogen III <=> Precorrin 2. Reaction R03194 (GLX_14750), as in step 1 of reaction sequence 43.
2) Precorrin 2 <=> Precorrin 3A. S-Adenosyl-L-methionine + Precorrin 2 <=> S-Adenosyl-L-homocysteine + Precorrin 3A + H+ (R03948, EC 2.1.1.130). Catalysed by precorrin-2/cobalt-factor-2 C20-methyltransferase: GLX_19970.
3) Precorrin 3A <=> Precorrin 3B. Precorrin 3A + Oxygen + NADH + H+ <=> Precorrin 3B + NAD+ + H2O (R05217, EC 1.14.13.83). Catalysed by precorrin-3B synthase: GLX_19990.
4) Precorrin 3B <=> Precorrin 4. S-Adenosyl-L-methionine + Precorrin 3B <=> S-Adenosyl-L-homocysteine + Precorrin 4 (R05180, EC 2.1.1.131). Catalysed by precorrin-3B C17-methyltransferase / cobalt-factor III methyltransferase: GLX_19960.
5) Precorrin 4 <=> Precorrin 5. S-Adenosyl-L-methionine + Precorrin 4 <=> S-Adenosyl-L-homocysteine + Precorrin 5 (R05181, EC 2.1.1.133). Catalysed by precorrin-4/cobalt-precorrin-4 C11-methyltransferase: GLX_19920.
6) Precorrin 5 <=> Precorrin 6X. Reaction R05219. No gene is listed for this step.
7) Precorrin 6X <=> Precorrin 6Y. Precorrin 6Y + NADP+ <=> Precorrin 6X + NADPH + H+ (R05150, EC 1.3.1.54). Catalysed by precorrin-6A/cobalt-precorrin-6A reductase: GLX_19950.
8) Precorrin 6Y <=> Precorrin 8X. 2 S-Adenosyl-L-methionine + Precorrin 6Y <=> 2 S-Adenosyl-L-homocysteine + Precorrin 8X + CO2 (R05149, EC 2.1.1.132). Catalysed by precorrin-6B C5,15-methyltransferase / cobalt-precorrin-6B C5,C15-methyltransferase: GLX_19940.
9) Precorrin 8X <=> Hydrogenobyrinate (R05177, EC 5.4.99.61). Catalysed by precorrin-8X/cobalt-precorrin-8 methylmutase: GLX_19980.
10) Hydrogenobyrinate <=> Hydrogenobyrinate a,c diamide. Hydrogenobyrinate + 2 L-Glutamine + 2 ATP + 2 H2O <=> Hydrogenobyrinate a,c diamide + 2 Orthophosphate + 2 L-Glutamate + 2 ADP (R05224, EC 6.3.5.9). Catalysed by cobyrinic acid a,c-diamide synthase: GLX_19900.
11) Hydrogenobyrinate a,c diamide <=> Cob(II)yrinate a,c diamide. Hydrogenobyrinate a,c diamide + Cobalt ion + ATP + H2O <=> Cob(II)yrinate a,c diamide + Orthophosphate + ADP + H+ (R05227, EC 6.6.1.2). Catalysed by cobaltochelatase CobN: GLX_20000; cobaltochelatase CobS: GLX_05580; cobaltochelatase CobT: GLX_05570.

## Reaction sequence 45 (genes listed for only part of it)
1) GTP <=> Formamidopyrimidine nucleoside triphosphate. Reaction R00428 (GLX_13610), as in step 1 of reaction sequence 11.
2) Formamidopyrimidine nucleoside triphosphate <=> 2,5-Diaminopyrimidine nucleoside triphosphate. Reaction R05046 (GLX_13610), as in step 2 of reaction sequence 11.
3) 2,5-Diaminopyrimidine nucleoside triphosphate <=> 2,5-Diamino-6-(5'-triphosphoryl-3',4'-trihydroxy-2'-oxopentyl)-amino-4-oxopyrimidine. Reaction R05048 (GLX_13610), as in step 3 of reaction sequence 11.
4) 2,5-Diamino-6-(5'-triphosphoryl-3',4'-trihydroxy-2'-oxopentyl)-amino-4-oxopyrimidine <=> 7,8-Dihydroneopterin 3'-triphosphate. Reaction R04639 (GLX_13610), as in step 4 of reaction sequence 11.
5) 7,8-Dihydroneopterin 3'-triphosphate <=> Dihydroneopterin phosphate. Reaction R04638. No gene is listed for this step.
6) Dihydroneopterin phosphate <=> 7,8-Dihydroneopterin. Reaction R04621. No gene is listed for this step.
7) 7,8-Dihydroneopterin <=> 6-(Hydroxymethyl)-7,8-dihydropterin. 7,8-Dihydroneopterin <=> Glycolaldehyde + 6-(Hydroxymethyl)-7,8-dihydropterin (R03504, EC 4.1.2.25). Catalysed by 7,8-dihydroneopterin aldolase/epimerase/oxygenase: GLX_11120.
8) 6-(Hydroxymethyl)-7,8-dihydropterin <=> 6-Hydroxymethyl-7,8-dihydropterin diphosphate. ATP + 6-(Hydroxymethyl)-7,8-dihydropterin <=> AMP + 6-Hydroxymethyl-7,8-dihydropterin diphosphate (R03503, EC 2.7.6.3). Catalysed by 2-amino-4-hydroxy-6-hydroxymethyldihydropteridine diphosphokinase: GLX_25700.
9) From the product of step 7: 6-(Hydroxymethyl)-7,8-dihydropterin <=> Dihydropteroate. 6-(Hydroxymethyl)-7,8-dihydropterin + 4-Aminobenzoate <=> Dihydropteroate + H2O (R03066, EC 2.5.1.15). Catalysed by dihydropteroate synthase: GLX_13330.
10) From the product of step 8: 6-Hydroxymethyl-7,8-dihydropterin diphosphate <=> Dihydropteroate. 6-Hydroxymethyl-7,8-dihydropterin diphosphate + 4-Aminobenzoate <=> Diphosphate + Dihydropteroate (R03067, EC 2.5.1.15). Catalysed by dihydropteroate synthase: GLX_13330.
11) Dihydropteroate <=> Dihydrofolate. ATP + Dihydropteroate + L-Glutamate <=> ADP + Orthophosphate + Dihydrofolate (R02237, EC 6.3.2.12, 6.3.2.17). Catalysed by dihydrofolate synthase / folylpolyglutamate synthase: GLX_18330.
12) Dihydrofolate <=> Tetrahydrofolate. Reaction R00936 or R00939. No gene is listed for this step.

## Reaction sequence 46 (genes listed for only part of it)
1) L-Methionine <=> S-Adenosyl-L-methionine. Orthophosphate + Diphosphate + S-Adenosyl-L-methionine <=> ATP + L-Methionine + H2O (R00177, EC 2.5.1.6). Catalysed by S-adenosylmethionine synthetase: GLX_18200.
2) S-Adenosyl-L-methionine <=> S-Adenosylmethioninamine. S-Adenosyl-L-methionine + H+ <=> S-Adenosylmethioninamine + CO2 (R00178, EC 4.1.1.50). Catalysed by S-adenosylmethionine decarboxylase: GLX_24470.
3) S-Adenosylmethioninamine <=> 5'-Methylthioadenosine. S-Adenosylmethioninamine + Putrescine <=> 5'-Methylthioadenosine + Spermidine (R01920, EC 2.5.1.16). Catalysed by spermidine synthase: GLX_24480.
4) 5'-Methylthioadenosine <=> 5-Methylthio-D-ribose. Reaction R01401. No gene is listed for this step.
5) 5-Methylthio-D-ribose <=> S-Methyl-5-thio-D-ribose 1-phosphate. ATP + 5-Methylthio-D-ribose <=> ADP + S-Methyl-5-thio-D-ribose 1-phosphate (R04143, EC 2.7.1.100). Catalysed by 5-methylthioribose kinase: GLX_05350.
- Alternative to steps 4-5: 5'-Methylthioadenosine <=> S-Methyl-5-thio-D-ribose 1-phosphate. 5'-Methylthioadenosine + Orthophosphate <=> Adenine + S-Methyl-5-thio-D-ribose 1-phosphate (R01402, EC 2.4.2.28). Catalysed by 5'-methylthioadenosine phosphorylase: GLX_26470; purine-nucleoside/S-methyl-5'-thioadenosine phosphorylase / adenosine deaminase: GLX_22090.
6) S-Methyl-5-thio-D-ribose 1-phosphate <=> S-Methyl-5-thio-D-ribulose 1-phosphate (R04420, EC 5.3.1.23). Catalysed by methylthioribose-1-phosphate isomerase: mtnA (GLX_25180).
7) S-Methyl-5-thio-D-ribulose 1-phosphate <=> 2,3-Diketo-5-methylthiopentyl-1-phosphate. S-Methyl-5-thio-D-ribulose 1-phosphate <=> 2,3-Diketo-5-methylthiopentyl-1-phosphate + H2O (R07392, EC 4.2.1.109). Catalysed by methylthioribulose-1-phosphate dehydratase: GLX_12680.
8) 2,3-Diketo-5-methylthiopentyl-1-phosphate <=> 2-Hydroxy-3-keto-5-methylthiopentenyl-1-phosphate. Reaction R07393. No gene is listed for this step.
9) 2-Hydroxy-3-keto-5-methylthiopentenyl-1-phosphate <=> 1,2-Dihydroxy-5-(methylthio)pent-1-en-3-one. Reaction R07394. No gene is listed for this step.
- Alternative to steps 8-9: 2,3-Diketo-5-methylthiopentyl-1-phosphate <=> 1,2-Dihydroxy-5-(methylthio)pent-1-en-3-one. 2,3-Diketo-5-methylthiopentyl-1-phosphate + H2O <=> 1,2-Dihydroxy-5-(methylthio)pent-1-en-3-one + Orthophosphate (R07395, EC 3.1.3.77). Catalysed by enolase-phosphatase E1: GLX_12660.
10) 1,2-Dihydroxy-5-(methylthio)pent-1-en-3-one <=> 4-Methylthio-2-oxobutanoic acid. 1,2-Dihydroxy-5-(methylthio)pent-1-en-3-one + Oxygen <=> 4-Methylthio-2-oxobutanoic acid + Formate (R07364, EC 1.13.11.54). Catalysed by 1,2-dihydroxy-3-keto-5-methylthiopentene dioxygenase: GLX_12670.
11) 4-Methylthio-2-oxobutanoic acid => L-Methionine. Reaction R07396 or R12507. No gene is listed for this step.

## Reaction sequence 47 (genes listed for only part of it)
1) UDP-N-acetyl-alpha-D-glucosamine <=> UDP-3-O-(3-hydroxytetradecanoyl)-N-acetylglucosamine. (3R)-3-Hydroxytetradecanoyl-[acyl-carrier protein] + UDP-N-acetyl-alpha-D-glucosamine <=> Acyl-carrier protein + UDP-3-O-(3-hydroxytetradecanoyl)-N-acetylglucosamine (R04567, EC 2.3.1.129). Catalysed by UDP-N-acetylglucosamine acyltransferase: GLX_25870.
2) UDP-3-O-(3-hydroxytetradecanoyl)-N-acetylglucosamine <=> UDP-3-O-(3-hydroxytetradecanoyl)-D-glucosamine. UDP-3-O-(3-hydroxytetradecanoyl)-N-acetylglucosamine + H2O <=> UDP-3-O-(3-hydroxytetradecanoyl)-D-glucosamine + Acetate (R04587, EC 3.5.1.108). Catalysed by UDP-3-O-[3-hydroxymyristoyl] N-acetylglucosamine deacetylase: GLX_08300.
3) UDP-3-O-(3-hydroxytetradecanoyl)-D-glucosamine <=> UDP-2,3-bis(3-hydroxytetradecanoyl)glucosamine. UDP-3-O-(3-hydroxytetradecanoyl)-D-glucosamine + (3R)-3-Hydroxytetradecanoyl-[acyl-carrier protein] <=> UDP-2,3-bis(3-hydroxytetradecanoyl)glucosamine + Acyl-carrier protein (R04550, EC 2.3.1.191). Catalysed by UDP-3-O-[3-hydroxymyristoyl] glucosamine N-acyltransferase: GLX_25850.
4) UDP-2,3-bis(3-hydroxytetradecanoyl)glucosamine <=> Lipid X. UDP-2,3-bis(3-hydroxytetradecanoyl)glucosamine + H2O <=> UMP + Lipid X (R04549, EC 3.6.1.54). Catalysed by UDP-2,3-diacylglucosamine hydrolase: GLX_25880.
5) UDP-2,3-bis(3-hydroxytetradecanoyl)glucosamine + Lipid X <=> Lipid A disaccharide. UDP-2,3-bis(3-hydroxytetradecanoyl)glucosamine + Lipid X <=> UDP + Lipid A disaccharide (R04606, EC 2.4.1.182). Catalysed by lipid-A-disaccharide synthase: GLX_06460.
6) Lipid A disaccharide <=> 2,3,2'3'-Tetrakis(3-hydroxytetradecanoyl)-D-glucosaminyl-1,6-beta-D-glucosamine 1,4'-bisphosphate. ATP + Lipid A disaccharide <=> ADP + 2,3,2'3'-Tetrakis(3-hydroxytetradecanoyl)-D-glucosaminyl-1,6-beta-D-glucosamine 1,4'-bisphosphate (R04657, EC 2.7.1.130). Catalysed by tetraacyldisaccharide 4'-kinase: GLX_06270.
7) 2,3,2'3'-Tetrakis(3-hydroxytetradecanoyl)-D-glucosaminyl-1,6-beta-D-glucosamine 1,4'-bisphosphate <=> 3-Deoxy-D-manno-octulosonyl-lipid IV(A). 2,3,2'3'-Tetrakis(3-hydroxytetradecanoyl)-D-glucosaminyl-1,6-beta-D-glucosamine 1,4'-bisphosphate + CMP-3-deoxy-D-manno-octulosonate <=> 3-Deoxy-D-manno-octulosonyl-lipid IV(A) + CMP (R04658, EC 2.4.99.12). Catalysed by 3-deoxy-D-manno-octulosonic-acid transferase: GLX_06260.
8) 3-Deoxy-D-manno-octulosonyl-lipid IV(A) <=> KDO2-lipid IVA. 3-Deoxy-D-manno-octulosonyl-lipid IV(A) + CMP-3-deoxy-D-manno-octulosonate <=> KDO2-lipid IVA + CMP (R05074, EC 2.4.99.13). Catalysed by 3-deoxy-D-manno-octulosonic-acid transferase: GLX_06260.
9) KDO2-lipid IVA <=> Lauroyl-KDO2-lipid IV(A). Dodecanoyl-[acyl-carrier protein] + KDO2-lipid IVA <=> Lauroyl-KDO2-lipid IV(A) + Acyl-carrier protein (R05146, EC 2.3.1.241). Catalysed by Kdo2-lipid IVA lauroyltransferase/acyltransferase: GLX_06280.
10) Lauroyl-KDO2-lipid IV(A) <=> KDO2-lipid A. Reaction R05075. No gene is listed for this step.

## Reaction sequence 48 (genes listed for only part of it)
1) L-Aspartate <=> 4-Phospho-L-aspartate. Reaction R00480 (GLX_05740), as in step 1 of reaction sequence 7.
2) 4-Phospho-L-aspartate <=> L-Aspartate 4-semialdehyde. Reaction R02291 (GLX_19750), as in step 2 of reaction sequence 7.
3) L-Aspartate 4-semialdehyde <=> L-Homoserine. Reaction R01773 (GLX_13100), as in step 3 of reaction sequence 17. Alternatively: Reaction R01775 (GLX_13100), as in step 3 of reaction sequence 17.
4) L-Homoserine <=> O-Succinyl-L-homoserine. Succinyl-CoA + L-Homoserine <=> CoA + O-Succinyl-L-homoserine (R01777, EC 2.3.1.46). Catalysed by homoserine O-acetyltransferase/O-succinyltransferase: GLX_08580.
5) O-Succinyl-L-homoserine <=> L-Cystathionine. Reaction R03260. No gene is listed for this step.
6) From the product of step 3: L-Homoserine <=> O-Phospho-L-homoserine. Reaction R01771 (GLX_09330), as in step 4 of reaction sequence 17.
7) O-Phospho-L-homoserine <=> L-Cystathionine. Reaction R13363. No gene is listed for this step.
8) L-Cystathionine <=> L-Homocysteine. L-Cystathionine + H2O <=> L-Homocysteine + Ammonia + Pyruvate (R01286, EC 4.4.1.13). Catalysed by cysteine-S-conjugate beta-lyase: GLX_07300.
9) L-Homocysteine <=> L-Methionine. 5-Methyltetrahydrofolate + L-Homocysteine <=> Tetrahydrofolate + L-Methionine (R00946, EC 2.1.1.13). Catalysed by 5-methyltetrahydrofolate--homocysteine methyltransferase: GLX_20300. Alternatively: 5-Methyltetrahydropteroyltri-L-glutamate + L-Homocysteine <=> Tetrahydropteroyltri-L-glutamate + L-Methionine (R04405, EC 2.1.1.14). Catalysed by 5-methyltetrahydropteroyltriglutamate--homocysteine methyltransferase: GLX_12020, GLX_12060, GLX_29450.

## Reaction sequence 49 (genes listed for only part of it)
1) L-Glutamate <=> L-Glutamyl-tRNA(Glu). tRNA(Glu) + L-Glutamate + ATP <=> L-Glutamyl-tRNA(Glu) + Diphosphate + AMP (R05578, EC 6.1.1.17). Catalysed by glutamyl-tRNA synthetase: GLX_12450, GLX_25380.
2) L-Glutamyl-tRNA(Glu) <=> (S)-4-Amino-5-oxopentanoate. Reaction R04109. No gene is listed for this step.
3) (S)-4-Amino-5-oxopentanoate <=> 5-Aminolevulinate. Reaction R02272. No gene is listed for this step.
4) 5-Aminolevulinate <=> Porphobilinogen. 2 5-Aminolevulinate <=> Porphobilinogen + 2 H2O (R00036, EC 4.2.1.24). Catalysed by porphobilinogen synthase: GLX_06090.
5) Porphobilinogen <=> Hydroxymethylbilane. 4 Porphobilinogen + H2O <=> Hydroxymethylbilane + 4 Ammonia (R00084, EC 2.5.1.61). Catalysed by hydroxymethylbilane synthase: GLX_26360.
6) Hydroxymethylbilane <=> Uroporphyrinogen III. Hydroxymethylbilane <=> Uroporphyrinogen III + H2O (R03165, EC 4.2.1.75). Catalysed by uroporphyrinogen-III synthase: GLX_26370.
7) Uroporphyrinogen III <=> Coproporphyrinogen III. Uroporphyrinogen III <=> Coproporphyrinogen III + 4 CO2 (R03197, EC 4.1.1.37). Catalysed by uroporphyrinogen decarboxylase: GLX_17950.
8) Coproporphyrinogen III <=> Protoporphyrinogen IX. Coproporphyrinogen III + Oxygen <=> Protoporphyrinogen IX + 2 CO2 + 2 H2O (R03220, EC 1.3.3.3). Catalysed by coproporphyrinogen III oxidase: GLX_26450. Alternatively: Coproporphyrinogen III + 2 S-Adenosyl-L-methionine <=> Protoporphyrinogen IX + 2 CO2 + 2 L-Methionine + 2 5'-Deoxyadenosine (R06895, EC 1.3.98.3). Catalysed by oxygen-independent coproporphyrinogen III oxidase: GLX_18040.
9) Protoporphyrinogen IX <=> Protoporphyrin. Protoporphyrinogen IX + 3 Acceptor <=> Protoporphyrin + 3 Reduced acceptor (R12605, EC 1.3.99.-). Catalysed by protoporphyrinogen IX oxidase: GLX_17930.
10) Protoporphyrin <=> Heme. Protoporphyrin + Fe2+ <=> Heme + 2 H+ (R00310, EC 4.98.1.1). Catalysed by protoporphyrin/coproporphyrin ferrochelatase: GLX_19240.

## Reaction sequence 50 (genes listed for only part of it)
1) GTP <=> 2,5-Diamino-6-(5-phospho-D-ribosylamino)pyrimidin-4(3H)-one. GTP + 4 H2O <=> Formate + 2,5-Diamino-6-(5-phospho-D-ribosylamino)pyrimidin-4(3H)-one + 2 Orthophosphate (R00425, EC 3.5.4.25). Catalysed by 3,4-dihydroxy 2-butanone 4-phosphate synthase / GTP cyclohydrolase II: GLX_17480.
2) 2,5-Diamino-6-(5-phospho-D-ribosylamino)pyrimidin-4(3H)-one <=> 5-Amino-6-(5'-phosphoribosylamino)uracil. 2,5-Diamino-6-(5-phospho-D-ribosylamino)pyrimidin-4(3H)-one + H2O <=> 5-Amino-6-(5'-phosphoribosylamino)uracil + Ammonia (R03459, EC 3.5.4.26). Catalysed by diaminohydroxyphosphoribosylaminopyrimidine deaminase / 5-amino-6-(5-phosphoribosylamino)uracil reductase: ribD (GLX_17500).
3) 5-Amino-6-(5'-phosphoribosylamino)uracil <=> 5-Amino-6-(5'-phospho-D-ribitylamino)uracil. 5-Amino-6-(5'-phospho-D-ribitylamino)uracil + NADP+ <=> 5-Amino-6-(5'-phosphoribosylamino)uracil + NADPH + H+ (R03458, EC 1.1.1.193). Catalysed by diaminohydroxyphosphoribosylaminopyrimidine deaminase / 5-amino-6-(5-phosphoribosylamino)uracil reductase: ribD.
4) 5-Amino-6-(5'-phospho-D-ribitylamino)uracil <=> 5-Amino-6-(1-D-ribitylamino)uracil. Reaction R07280. No gene is listed for this step.
5) New starting compound: D-Ribulose 5-phosphate <=> L-3,4-Dihydroxybutan-2-one 4-phosphate. D-Ribulose 5-phosphate <=> L-3,4-Dihydroxybutan-2-one 4-phosphate + Formate (R07281, EC 4.1.99.12). Catalysed by 3,4-dihydroxy 2-butanone 4-phosphate synthase / GTP cyclohydrolase II: GLX_17480.
6) 5-Amino-6-(1-D-ribitylamino)uracil + L-3,4-Dihydroxybutan-2-one 4-phosphate <=> 6,7-Dimethyl-8-(D-ribityl)lumazine. 5-Amino-6-(1-D-ribitylamino)uracil + L-3,4-Dihydroxybutan-2-one 4-phosphate <=> 6,7-Dimethyl-8-(D-ribityl)lumazine + 2 H2O + Orthophosphate (R04457, EC 2.5.1.78). Catalysed by 6,7-dimethyl-8-ribityllumazine synthase: GLX_17470.
7) 6,7-Dimethyl-8-(D-ribityl)lumazine <=> Riboflavin. 2 6,7-Dimethyl-8-(D-ribityl)lumazine <=> Riboflavin + 5-Amino-6-(1-D-ribitylamino)uracil (R00066, EC 2.5.1.9). Catalysed by riboflavin synthase: GLX_17490.
8) Riboflavin <=> FMN. ATP + Riboflavin <=> ADP + FMN (R00549, EC 2.7.1.26). Catalysed by riboflavin kinase / FMN adenylyltransferase: GLX_12650.
9) FMN <=> FAD. ATP + FMN <=> Diphosphate + FAD (R00161, EC 2.7.7.2). Catalysed by riboflavin kinase / FMN adenylyltransferase: GLX_12650.

## Reaction sequence 51 (genes listed for only part of it)
1) D-Glyceraldehyde 3-phosphate + Pyruvate <=> 1-Deoxy-D-xylulose 5-phosphate. Pyruvate + D-Glyceraldehyde 3-phosphate <=> 1-Deoxy-D-xylulose 5-phosphate + CO2 (R05636, EC 2.2.1.7). Catalysed by 1-deoxy-D-xylulose-5-phosphate synthase: GLX_06590, GLX_13910.
2) 1-Deoxy-D-xylulose 5-phosphate <=> 2-C-Methyl-D-erythritol 4-phosphate. 2-C-Methyl-D-erythritol 4-phosphate + NADP+ <=> 1-Deoxy-D-xylulose 5-phosphate + NADPH + H+ (R05688, EC 1.1.1.267). Catalysed by 1-deoxy-D-xylulose-5-phosphate reductoisomerase: GLX_25810.
3) 2-C-Methyl-D-erythritol 4-phosphate <=> 4-(Cytidine 5'-diphospho)-2-C-methyl-D-erythritol. 2-C-Methyl-D-erythritol 4-phosphate + CTP <=> 4-(Cytidine 5'-diphospho)-2-C-methyl-D-erythritol + Diphosphate (R05633, EC 2.7.7.60). Catalysed by 2-C-methyl-D-erythritol 4-phosphate cytidylyltransferase / 2-C-methyl-D-erythritol 2,4-cyclodiphosphate synthase: ispDF (GLX_24870).
4) 4-(Cytidine 5'-diphospho)-2-C-methyl-D-erythritol <=> 2-Phospho-4-(cytidine 5'-diphospho)-2-C-methyl-D-erythritol. 4-(Cytidine 5'-diphospho)-2-C-methyl-D-erythritol + ATP <=> 2-Phospho-4-(cytidine 5'-diphospho)-2-C-methyl-D-erythritol + ADP (R05634, EC 2.7.1.148). Catalysed by 4-diphosphocytidyl-2-C-methyl-D-erythritol kinase: GLX_13850.
5) 2-Phospho-4-(cytidine 5'-diphospho)-2-C-methyl-D-erythritol <=> 2-C-Methyl-D-erythritol 2,4-cyclodiphosphate. 2-Phospho-4-(cytidine 5'-diphospho)-2-C-methyl-D-erythritol <=> 2-C-Methyl-D-erythritol 2,4-cyclodiphosphate + CMP (R05637, EC 4.6.1.12). Catalysed by 2-C-methyl-D-erythritol 4-phosphate cytidylyltransferase / 2-C-methyl-D-erythritol 2,4-cyclodiphosphate synthase: ispDF.
6) 2-C-Methyl-D-erythritol 2,4-cyclodiphosphate <=> 1-Hydroxy-2-methyl-2-butenyl 4-diphosphate. 2-C-Methyl-D-erythritol 2,4-cyclodiphosphate + 2 Reduced ferredoxin <=> 1-Hydroxy-2-methyl-2-butenyl 4-diphosphate + H2O + 2 Oxidized ferredoxin (R08689, EC 1.17.7.1). Catalysed by (E)-4-hydroxy-3-methylbut-2-enyl-diphosphate synthase: GLX_05770. Alternatively: 1-Hydroxy-2-methyl-2-butenyl 4-diphosphate + H2O + Oxidized flavodoxin <=> 2-C-Methyl-D-erythritol 2,4-cyclodiphosphate + Reduced flavodoxin (R10859, EC 1.17.7.3). Catalysed by (E)-4-hydroxy-3-methylbut-2-enyl-diphosphate synthase: GLX_05770.
7) 1-Hydroxy-2-methyl-2-butenyl 4-diphosphate <=> Isopentenyl diphosphate. 1-Hydroxy-2-methyl-2-butenyl 4-diphosphate + 2 Reduced ferredoxin + 2 H+ <=> Isopentenyl diphosphate + 2 Oxidized ferredoxin + H2O (R05884, EC 1.17.7.4). Catalysed by 4-hydroxy-3-methylbut-2-en-1-yl diphosphate reductase: GLX_09340.
8) Isopentenyl diphosphate <=> Dimethylallyl diphosphate. Reaction R01123. No gene is listed for this step.

## Reaction sequence 52 (genes listed for only part of it)
1) Acetyl-CoA <=> Pyruvate. Reaction R01196 or R10866. No gene is listed for this step.
2) Pyruvate <=> Phosphoenolpyruvate. ATP + Pyruvate + Orthophosphate <=> AMP + Phosphoenolpyruvate + Diphosphate (R00206, EC 2.7.9.1). Catalysed by pyruvate, orthophosphate dikinase: GLX_11500.
3) Phosphoenolpyruvate <=> Oxaloacetate. Orthophosphate + Oxaloacetate <=> H2O + Phosphoenolpyruvate + CO2 (R00345, EC 4.1.1.31). Catalysed by phosphoenolpyruvate carboxylase: GLX_08960.
4) Oxaloacetate <=> (S)-Malate. Reaction R00342. No gene is listed for this step.
5) (S)-Malate <=> Fumarate. Reaction R01082 (GLX_20450, GLX_16350), as in step 9 of reaction sequence 2.
6) Fumarate <=> Succinate. Reaction R02164 (GLX_19720, GLX_19710, GLX_19740, GLX_19730), as in step 8 of reaction sequence 2.
7) Succinate <=> Succinyl-CoA. Reaction R00405 (GLX_00320, GLX_00330), as in step 7 of reaction sequence 2.
8) Succinyl-CoA <=> 2-Oxoglutarate. Reaction R01197. No gene is listed for this step.
9) 2-Oxoglutarate <=> Isocitrate. Reaction R00267 (GLX_15100), as in step 3 of reaction sequence 2.
10) Isocitrate <=> cis-Aconitate. Reaction R01900 (GLX_19340), as in step 2 of reaction sequence 2.
11) cis-Aconitate <=> Citrate. Reaction R01325 (GLX_19340), as in step 2 of reaction sequence 2.
12) Citrate <=> (3S)-Citryl-CoA. Reaction R01322. No gene is listed for this step.
13) (3S)-Citryl-CoA <=> Oxaloacetate + Acetyl-CoA. Reaction R00354. No gene is listed for this step.

## Reaction sequence 53
1) L-Glutamine <=> Carbamoyl phosphate. 2 ATP + L-Glutamine + HCO3- + H2O <=> 2 ADP + Orthophosphate + L-Glutamate + Carbamoyl phosphate (R00575, EC 6.3.5.5). Catalysed by carbamoyl-phosphate synthase large subunit: GLX_10010; carbamoyl-phosphate synthase small subunit: GLX_10000.
2) Carbamoyl phosphate <=> N-Carbamoyl-L-aspartate. Carbamoyl phosphate + L-Aspartate <=> Orthophosphate + N-Carbamoyl-L-aspartate (R01397, EC 2.1.3.2). Catalysed by aspartate carbamoyltransferase catalytic subunit: GLX_12460.
3) N-Carbamoyl-L-aspartate <=> (S)-Dihydroorotate. (S)-Dihydroorotate + H2O <=> N-Carbamoyl-L-aspartate (R01993, EC 3.5.2.3). Catalysed by dihydroorotase: GLX_12470, GLX_12990.
4) (S)-Dihydroorotate <=> Orotate. (S)-Dihydroorotate + Quinone <=> Orotate + Hydroquinone (R01868, EC 1.3.5.2). Catalysed by dihydroorotate dehydrogenase: GLX_11280.
5) Orotate + 5-Phospho-alpha-D-ribose 1-diphosphate <=> Orotidine 5'-phosphate. Orotidine 5'-phosphate + Diphosphate <=> Orotate + 5-Phospho-alpha-D-ribose 1-diphosphate (R01870, EC 2.4.2.10). Catalysed by orotate phosphoribosyltransferase: GLX_06860.
6) Orotidine 5'-phosphate <=> UMP. Orotidine 5'-phosphate <=> UMP + CO2 (R00965, EC 4.1.1.23). Catalysed by orotidine-5'-phosphate decarboxylase: GLX_19190.

## Reaction sequence 54 (genes listed for only part of it)
1) Sulfur-carrier protein <=> Adenylyl-[sulfur-carrier protein]. Reaction R07459. No gene is listed for this step.
2) Adenylyl-[sulfur-carrier protein] <=> Thiocarboxy-[sulfur-carrier protein]. Reaction R07461. No gene is listed for this step.
3) New starting compound: Glycine <=> Iminoglycine. Glycine + Oxygen <=> Iminoglycine + Hydrogen peroxide (R07463, EC 1.4.3.19). Catalysed by glycine oxidase: thiO (GLX_00080).
4) 1-Deoxy-D-xylulose 5-phosphate + Iminoglycine + Thiocarboxy-[sulfur-carrier protein] <=> 2-[(2R,5Z)-2-Carboxy-4-methylthiazol-5(2H)-ylidene]ethyl phosphate. 1-Deoxy-D-xylulose 5-phosphate + Iminoglycine + Thiocarboxy-[sulfur-carrier protein] <=> 2-[(2R,5Z)-2-Carboxy-4-methylthiazol-5(2H)-ylidene]ethyl phosphate + Sulfur-carrier protein + 2 H2O (R10247, EC 2.8.1.10). Catalysed by thiazole synthase: GLX_00100.
5) 2-[(2R,5Z)-2-Carboxy-4-methylthiazol-5(2H)-ylidene]ethyl phosphate <=> 2-(2-Carboxy-4-methylthiazol-5-yl)ethyl phosphate. Reaction R09977. No gene is listed for this step.
6) New starting compound: Aminoimidazole ribotide <=> 4-Amino-2-methyl-5-(phosphooxymethyl)pyrimidine. Aminoimidazole ribotide + S-Adenosyl-L-methionine <=> 4-Amino-2-methyl-5-(phosphooxymethyl)pyrimidine + 5'-Deoxyadenosine + L-Methionine + Formate + CO (R03472, EC 4.1.99.17). Catalysed by phosphomethylpyrimidine synthase: GLX_20090.
7) 4-Amino-2-methyl-5-(phosphooxymethyl)pyrimidine <=> 4-Amino-5-hydroxymethyl-2-methylpyrimidine diphosphate. Reaction R04509 (GLX_13310), as in step 3 of reaction sequence 32.
8) 4-Amino-5-hydroxymethyl-2-methylpyrimidine diphosphate + 2-(2-Carboxy-4-methylthiazol-5-yl)ethyl phosphate <=> Thiamin monophosphate. 4-Amino-5-hydroxymethyl-2-methylpyrimidine diphosphate + 2-(2-Carboxy-4-methylthiazol-5-yl)ethyl phosphate <=> Thiamin monophosphate + Diphosphate + CO2 (R10712, EC 2.5.1.3). Catalysed by thiamine-phosphate pyrophosphorylase: GLX_00110, GLX_20930.
9) Thiamin monophosphate <=> Thiamin diphosphate. ATP + Thiamin monophosphate <=> ADP + Thiamin diphosphate (R00617, EC 2.7.4.16). Catalysed by thiamine-monophosphate kinase: GLX_27340.

## Reaction sequence 55 (genes listed for only part of it)
1) Chorismate <=> 4-Hydroxybenzoate. Reaction R01302. No gene is listed for this step.
2) 4-Hydroxybenzoate + all-trans-Polyprenyl diphosphate <=> 4-Hydroxy-3-polyprenylbenzoate. all-trans-Polyprenyl diphosphate + 4-Hydroxybenzoate <=> 4-Hydroxy-3-polyprenylbenzoate + Diphosphate (R05000, EC 2.5.1.39). Catalysed by 4-hydroxybenzoate polyprenyltransferase: GLX_06360.

Name of this pathway: Metabolic pathways - Komagataeibacter medellinensis
KEGG pathway gxy01100
